One subsystem of Path2Models BMID000000142239, a genome-scale metabolic model of Prevotella dentalis (strain ATCC 49559 / DSM 3688 / JCM 13448 / NCTC 12043 / ES 2772): 18 reactions and 21 genes.
The model assigns no subsystems; reactions are grouped by the KEGG pathway of their KEGG reaction, so a group may be only a fragment of its pathway. Arrows are two-way because the pipeline did not curate directions.

1. D-fructose-1,6-bisphosphate D-glyceraldehyde-3-phosphate-lyase (glycerone-phosphate-forming), EC 4.1.2.13
   D-fructofuranose 1,6-bisphosphate(4-) <=> D-glyceraldehyde 3-phosphate + glycerone phosphate  (intracellular)
   Genes: Prede_0276

2. ATP:D-fructose-6-phosphate 1-phosphotransferase, EC 2.7.1.11
   H(+) + D-fructofuranose 1,6-bisphosphate(4-) + ADP <=> ATP + beta-D-fructofuranose 6-phosphate(2-)  (intracellular)
   Genes: Prede_2642 or Prede_0600

3. D-Fructose-1,6-bisphosphate 1-phosphohydrolase, EC 3.1.3.11
   H2O + D-fructofuranose 1,6-bisphosphate(4-) <=> beta-D-fructofuranose 6-phosphate(2-) + phosphate  (intracellular)
   Genes: Prede_0600 or Prede_2642

4. (S)-malate:NAD+ oxidoreductase, EC 1.1.1.299, 1.1.1.37, 1.1.1.38
   H(+) + NADH(2-) + oxaloacetate <=> NAD(+) + (S)-malate  (intracellular)
   Genes: Prede_0197

5. 3-Phospho-D-glycerate:NAD+ 2-oxidoreductase, EC 1.1.1.95
   H(+) + NADH(2-) + 3-phospho-hydroxypyruvate <=> 3-phospho-D-glycerate + NAD(+)  (intracellular)
   Genes: Prede_0569

6. 2-Phospho-D-glycerate 2,3-phosphomutase, EC 5.4.2.1, 5.4.2.4
   3-phospho-D-glycerate <=> 2-phospho-D-glycerate  (intracellular)
   Genes: Prede_0083 or Prede_0342 or Prede_2298

7. 2-phospho-D-glycerate hydro-lyase (phosphoenolpyruvate-forming), EC 4.2.1.11
   H2O + phosphoenolpyruvate <=> 2-phospho-D-glycerate  (intracellular)
   Genes: Prede_0704

8. 3-Phosphoserine:2-oxoglutarate aminotransferase, EC 2.6.1.52
   2-oxoglutarate + O-phospho-L-serine <=> 3-phospho-hydroxypyruvate + L-glutamate  (intracellular)
   Genes: Prede_0570

9. O-phospho-L-serine phosphohydrolase, EC 3.1.3.2, 3.1.3.26, 3.1.3.3, 3.1.3.8
   H2O + O-phospho-L-serine <=> L-serine + phosphate  (intracellular)
   Genes: Prede_0517

10. 5,10-Methylenetetrahydrofolate:glycine hydroxymethyltransferase, EC 2.1.2.1
   (6R)-5,10-methylenetetrahydrofolate + H2O + glycine <=> L-serine + (6S)-5,6,7,8-tetrahydrofolate  (intracellular)
   Genes: Prede_0759 or Prede_1941

11. 5,10-methylenetetrahydromethanopterin:glycine hydroxymethyltransferase, EC 2.1.2.-, 2.1.2.1
   H2O + glycine + 5,10-methylenetetrahydromethanopterin(3-) <=> L-serine + 5,6,7,8-tetrahydromethanopterin(3-)  (intracellular)
   Genes: Prede_0759

12. L-Serine:glyoxylate aminotransferase, EC 2.6.1.45
   L-serine + glyoxylate <=> glycine + 3-hydroxypyruvate  (intracellular)
   Genes: Prede_0759

13. acetyl-CoA:phosphate acetyltransferase, EC 2.3.1.8
   CoA + acetyl phosphate(2-) <=> acetyl-CoA(4-) + phosphate  (intracellular)
   Genes: Prede_0133

14. Acetate:CoA ligase (AMP-forming), EC 6.2.1.1
   diphosphate(3-) + AMP + acetyl-CoA(4-) <=> CoA + acetate + ATP  (intracellular)
   Genes: Prede_0152

15. ATP:acetate phosphotransferase, EC 2.7.2.1, 2.7.2.15
   acetyl phosphate(2-) + ADP <=> acetate + ATP  (intracellular)
   Genes: Prede_0134

16. pyruvate:ferredoxin 2-oxidoreductase (CoA-acetylating), EC 1.2.7.-, 1.2.7.1
   H(+) + CO(2) + reduced ferredoxin + acetyl-CoA(4-) <=> CoA + oxidized ferredoxin + pyruvate  (intracellular)
   Genes: Prede_1945 or Prede_2033 or Prede_0807

17. ATP:pyruvate,water phosphotransferase, EC 2.7.9.2
   H2O + pyruvate + ATP <=> 2 H(+) + AMP + phosphoenolpyruvate + phosphate  (intracellular)
   Genes: Prede_2293

18. phosphate:oxaloacetate carboxy-lyase (adding phosphate;phosphoenolpyruvate-forming), EC 4.1.1.31
   H(+) + oxaloacetate + phosphate <=> CO(2) + H2O + phosphoenolpyruvate  (intracellular)
   Genes: Prede_1281

Genes: Prede_0276, Prede_0704, Prede_0083, Prede_0342, Prede_2298, Prede_2642, Prede_0600, Prede_0152, Prede_0197, Prede_0569, Prede_0570, Prede_0517, Prede_0759, Prede_1941, Prede_0133, Prede_0134, Prede_1945, Prede_2033, Prede_0807, Prede_1281, Prede_2293

Subsystem: Methane metabolism